One subsystem of Clostridium sporogenes ATCC 15579 (maitevs/proyecto_redes), a genome-scale metabolic model of Clostridium sporogenes ATCC 15579: 4 reactions.
The model file names no subsystems; reactions are grouped by the subsystem or pathway that their identifiers have in BiGG, VMH, KEGG or MetaCyc, so a group may be only a fragment of its pathway.

1. L-leucine Stickland reaction, second step
   4-methyl-2-oxopentanoate + Water + Nicotinamide adenine dinucleotide -> Carbon dioxide + Proton + Isopentanoate + Nicotinamide adenine dinucleotide - reduced  (cytosol)

2. L-valine Stickland reaction, second step
   3-methyl-2-oxobutanoate + Water + Nicotinamide adenine dinucleotide -> Carbon dioxide + Proton + Isobutyrate, 2-Methylpropanoate + Nicotinamide adenine dinucleotide - reduced  (cytosol)

3. L-isoleucine Stickland reaction, second step
   3-methyl-2-oxopentanoate + Water + Nicotinamide adenine dinucleotide -> 2-methylbutyrate + Carbon dioxide + Proton + Nicotinamide adenine dinucleotide - reduced  (cytosol)

4. Betaine reductase
   Glycine betaine + 2 Proton + Nicotinamide adenine dinucleotide - reduced + Hydrogenphosphate -> Acetyl phosphate + Water + Nicotinamide adenine dinucleotide + Trimethylamine  (cytosol)

Subsystem: Stickland Reaction